Microbial metabolism in diverse environments - Wolbachia sp. wRi
KEGG pathway wri01120
Organism: Wolbachia sp. wRi (Prokaryotes > Bacteria > Alphaproteobacteria > Wolbachia)
The steps and any description are KEGG's general ones. This genome's genes are matched to them by orthology.
Class: Pathway map

CAM (Crassulacean acid metabolism), light (module M00169, complete in this genome)
1) (S)-Malate <=> Pyruvate + CO2. (S)-Malate + NADP+ <=> Pyruvate + CO2 + NADPH + H+ (R00216, EC 1.1.1.40). Catalysed by malate dehydrogenase (oxaloacetate-decarboxylating)(NADP+): WRi_002570.
2) Pyruvate <=> Phosphoenolpyruvate. ATP + Pyruvate + Orthophosphate <=> AMP + Phosphoenolpyruvate + Diphosphate (R00206, EC 2.7.9.1). Catalysed by pyruvate, orthophosphate dikinase: ppdK (WRi_005300).

Reductive pentose phosphate cycle (Calvin cycle) (module M00165, partly present)
1) CO2 + D-Ribulose 1,5-bisphosphate <=> 3-Phospho-D-glycerate. Reaction R00024. No gene is listed for this step.
2) 3-Phospho-D-glycerate <=> 3-Phospho-D-glyceroyl phosphate. ATP + 3-Phospho-D-glycerate <=> ADP + 3-Phospho-D-glyceroyl phosphate (R01512, EC 2.7.2.3). Catalysed by phosphoglycerate kinase: pgk (WRi_011430).
3) 3-Phospho-D-glyceroyl phosphate <=> D-Glyceraldehyde 3-phosphate. D-Glyceraldehyde 3-phosphate + Orthophosphate + NAD+ <=> 3-Phospho-D-glyceroyl phosphate + NADH + H+ (R01061, EC 1.2.1.12). Catalysed by glyceraldehyde 3-phosphate dehydrogenase (phosphorylating): gap (WRi_002690).
4) D-Glyceraldehyde 3-phosphate <=> Glycerone phosphate (R01015, EC 5.3.1.1). Catalysed by triosephosphate isomerase (TIM): tpiA (WRi_001590).
5) D-Glyceraldehyde 3-phosphate + Glycerone phosphate <=> D-Fructose 1,6-bisphosphate. D-Fructose 1,6-bisphosphate <=> Glycerone phosphate + D-Glyceraldehyde 3-phosphate (R01068, EC 4.1.2.13). Catalysed by fructose-bisphosphate aldolase, class I: fba (WRi_012130).
6) D-Fructose 1,6-bisphosphate <=> D-Fructose 6-phosphate. D-Fructose 1,6-bisphosphate + H2O <=> D-Fructose 6-phosphate + Orthophosphate (R00762, EC 3.1.3.11). Catalysed by fructose-1,6-bisphosphatase II: glpX (WRi_005270).
7) D-Fructose 6-phosphate + D-Glyceraldehyde 3-phosphate <=> D-Erythrose 4-phosphate + D-Xylulose 5-phosphate (R01067, EC 2.2.1.1). Catalysed by transketolase: WRi_004030.
8) D-Erythrose 4-phosphate + Glycerone phosphate <=> Sedoheptulose 1,7-bisphosphate. Sedoheptulose 1,7-bisphosphate <=> Glycerone phosphate + D-Erythrose 4-phosphate (R01829, EC 4.1.2.13). Catalysed by fructose-bisphosphate aldolase, class I: fba.
9) From the product of step 7: D-Erythrose 4-phosphate + D-Fructose 6-phosphate <=> Sedoheptulose 7-phosphate + D-Glyceraldehyde 3-phosphate. Sedoheptulose 7-phosphate + D-Glyceraldehyde 3-phosphate <=> D-Erythrose 4-phosphate + D-Fructose 6-phosphate (R08575, EC 2.2.1.2). Catalysed by transaldolase: WRi_003660.
10) From the product of step 8: Sedoheptulose 1,7-bisphosphate <=> Sedoheptulose 7-phosphate. Reaction R01845. No gene is listed for this step.
11) Sedoheptulose 7-phosphate + D-Glyceraldehyde 3-phosphate <=> D-Ribose 5-phosphate + D-Xylulose 5-phosphate (R01641, EC 2.2.1.1). Catalysed by transketolase: WRi_004030.
12) D-Ribose 5-phosphate <=> D-Ribulose 5-phosphate. Reaction R01056. No gene is listed for this step.
13) From the product of step 11: D-Xylulose 5-phosphate <=> D-Ribulose 5-phosphate. D-Ribulose 5-phosphate <=> D-Xylulose 5-phosphate (R01529, EC 5.1.3.1). Catalysed by ribulose-phosphate 3-epimerase: rpe (WRi_006530).
14) D-Ribulose 5-phosphate <=> D-Ribulose 1,5-bisphosphate. Reaction R01523. No gene is listed for this step.

Further reactions
  Propanoyl-CoA <=> (S)-Methylmalonyl-CoA. ATP + Propanoyl-CoA + HCO3- <=> ADP + Orthophosphate + (S)-Methylmalonyl-CoA (R01859, EC 6.4.1.3). Catalysed by propionyl-CoA carboxylase alpha subunit: pccA (WRi_003110); propionyl-CoA carboxylase beta subunit: pccB (WRi_011300).
  Succinate <=> Fumarate. Quinone + Succinate <=> Hydroquinone + Fumarate (R02164, EC 1.3.5.1). Catalysed by succinate dehydrogenase flavoprotein subunit: sdhA (WRi_003080); succinate dehydrogenase iron-sulfur subunit: sdhB (WRi_007490); succinate dehydrogenase cytochrome b subunit: sdhC (WRi_012000); succinate dehydrogenase membrane anchor subunit: sdhD (WRi_012010).
  Oxaloacetate <=> (S)-Malate. (S)-Malate + NAD+ <=> Oxaloacetate + NADH + H+ (R00342, EC 1.1.1.37). Catalysed by malate dehydrogenase: mdh (WRi_012940).
  Succinate <=> Succinyl-CoA. ATP + Succinate + CoA <=> ADP + Orthophosphate + Succinyl-CoA (R00405, EC 6.2.1.5). Catalysed by succinyl-CoA synthetase alpha subunit: sucD (WRi_011870); succinyl-CoA synthetase beta subunit: sucC (WRi_011880).
  2-Oxoglutarate <=> Isocitrate. Isocitrate + NADP+ <=> 2-Oxoglutarate + CO2 + NADPH + H+ (R00267, EC 1.1.1.42). Catalysed by isocitrate dehydrogenase: WRi_006330.
  Isocitrate <=> cis-Aconitate. Isocitrate <=> cis-Aconitate + H2O (R01900, EC 4.2.1.3). Catalysed by aconitate hydratase: WRi_001470.
  cis-Aconitate <=> Citrate. Citrate <=> cis-Aconitate + H2O (R01325, EC 4.2.1.3). Catalysed by aconitate hydratase: WRi_001470.
  Oxaloacetate + Acetyl-CoA <=> Citrate. Citrate + CoA <=> Acetyl-CoA + H2O + Oxaloacetate (R00351, EC 2.3.3.1). Catalysed by citrate synthase: gltA (WRi_009870).
  Isocitrate <=> Oxalosuccinate. Isocitrate + NADP+ <=> Oxalosuccinate + NADPH + H+ (R01899, EC 1.1.1.42). Catalysed by isocitrate dehydrogenase: WRi_006330.
  Oxalosuccinate <=> 2-Oxoglutarate. Oxalosuccinate <=> 2-Oxoglutarate + CO2 (R00268, EC 1.1.1.42). Catalysed by isocitrate dehydrogenase: WRi_006330.
  Glycine <=> L-Serine. 5,10-Methylenetetrahydrofolate + Glycine + H2O <=> Tetrahydrofolate + L-Serine (R00945, EC 2.1.2.1). Catalysed by glycine hydroxymethyltransferase: WRi_010650.
  2-Phospho-D-glycerate <=> Phosphoenolpyruvate. 2-Phospho-D-glycerate <=> Phosphoenolpyruvate + H2O (R00658, EC 4.2.1.11). Catalysed by enolase 1/2/3: WRi_002510.
  10-Formyltetrahydrofolate <=> 5,10-Methenyltetrahydrofolate. 5,10-Methenyltetrahydrofolate + H2O <=> 10-Formyltetrahydrofolate + H+ (R01655, EC 3.5.4.9). Catalysed by methylenetetrahydrofolate dehydrogenase (NADP+) / methenyltetrahydrofolate cyclohydrolase: folD (WRi_003750).
  5,10-Methenyltetrahydrofolate <=> 5,10-Methylenetetrahydrofolate. 5,10-Methylenetetrahydrofolate + NADP+ <=> 5,10-Methenyltetrahydrofolate + NADPH (R01220, EC 1.5.1.5). Catalysed by methylenetetrahydrofolate dehydrogenase (NADP+) / methenyltetrahydrofolate cyclohydrolase: folD.
  (2R)-3-Sulfolactate <=> 3-Sulfopyruvate. (2R)-3-Sulfolactate + NAD+ <=> 3-Sulfopyruvate + NADH + H+ (R07136, EC 1.1.1.37). Catalysed by malate dehydrogenase: mdh.
  L-Aspartate <=> 4-Phospho-L-aspartate. ATP + L-Aspartate <=> ADP + 4-Phospho-L-aspartate (R00480, EC 2.7.2.4). Catalysed by aspartate kinase: lysC (WRi_008990).
  4-Phospho-L-aspartate <=> L-Aspartate 4-semialdehyde. L-Aspartate 4-semialdehyde + Orthophosphate + NADP+ <=> 4-Phospho-L-aspartate + NADPH + H+ (R02291, EC 1.2.1.11). Catalysed by aspartate-semialdehyde dehydrogenase: asd (WRi_008940).
  Pyruvate <=> Acetyl-CoA. Pyruvate + CoA + NAD+ <=> Acetyl-CoA + CO2 + NADH + H+ (R00209, EC 1.2.1.104). Catalysed by pyruvate dehydrogenase E1 component subunit alpha: pdhA (WRi_003250); pyruvate dehydrogenase E1 component subunit beta: WRi_002920; dihydrolipoyl dehydrogenase: WRi_004760, WRi_007260; pyruvate dehydrogenase E2 component (dihydrolipoyllysine-residue acetyltransferase): aceF (WRi_011520).
  L-Glutamate <=> 2-Oxoglutarate. L-Glutamate + NAD+ + H2O <=> 2-Oxoglutarate + Ammonia + NADH + H+ (R00243, EC 1.4.1.2). Catalysed by glutamate dehydrogenase: WRi_002120.
  2-Oxoglutarate <=> Succinyl-CoA. 2-Oxoglutarate + CoA + NAD+ <=> Succinyl-CoA + CO2 + NADH + H+ (R08549, EC 1.2.1.105). Catalysed by 2-oxoglutarate dehydrogenase E1 component: sucA (WRi_013360); dihydrolipoyl dehydrogenase: WRi_004760, WRi_007260; 2-oxoglutarate dehydrogenase E2 component (dihydrolipoamide succinyltransferase): sucB (WRi_003570).
  L-Glutamate <=> L-Glutamyl-tRNA(Glu). tRNA(Glu) + L-Glutamate + ATP <=> L-Glutamyl-tRNA(Glu) + Diphosphate + AMP (R05578, EC 6.1.1.17). Catalysed by glutamyl-tRNA synthetase: WRi_003090, gltX (WRi_006210).
  5-Aminolevulinate <=> Porphobilinogen. 2 5-Aminolevulinate <=> Porphobilinogen + 2 H2O (R00036, EC 4.2.1.24). Catalysed by porphobilinogen synthase: hemB (WRi_000940).
  Porphobilinogen <=> Hydroxymethylbilane. 4 Porphobilinogen + H2O <=> Hydroxymethylbilane + 4 Ammonia (R00084, EC 2.5.1.61). Catalysed by hydroxymethylbilane synthase: hemC (WRi_003560).
  Hydroxymethylbilane <=> Uroporphyrinogen III. Hydroxymethylbilane <=> Uroporphyrinogen III + H2O (R03165, EC 4.2.1.75). Catalysed by uroporphyrinogen-III synthase: WRi_009490.
  D-Ribose 5-phosphate <=> 5-Phospho-alpha-D-ribose 1-diphosphate. ATP + D-Ribose 5-phosphate <=> AMP + 5-Phospho-alpha-D-ribose 1-diphosphate (R01049, EC 2.7.6.1). Catalysed by ribose-phosphate pyrophosphokinase: prsA (WRi_000300).
  L-Serine <=> 5,10-Methylenetetrahydromethanopterin. L-Serine + 5,6,7,8-Tetrahydromethanopterin <=> 5,10-Methylenetetrahydromethanopterin + Glycine + H2O (R09099, EC 2.1.2.1). Catalysed by glycine hydroxymethyltransferase: WRi_010650.
  2-Phospho-D-glycerate <=> 3-Phospho-D-glycerate (R01518, EC 5.4.2.12). Catalysed by 2,3-bisphosphoglycerate-independent phosphoglycerate mutase: pgm (WRi_008330).
  4-Hydroxybenzoate <=> Phenol. 4-Hydroxybenzoate <=> Phenol + CO2 (R01238, EC 4.1.1.61). Catalysed by flavin prenyltransferase: ubiX (WRi_003760).
  L-Aspartate 4-semialdehyde <=> (2S,4S)-4-Hydroxy-2,3,4,5-tetrahydrodipicolinate. L-Aspartate 4-semialdehyde + Pyruvate <=> (2S,4S)-4-Hydroxy-2,3,4,5-tetrahydrodipicolinate + H2O (R10147, EC 4.3.3.7). Catalysed by 4-hydroxy-tetrahydrodipicolinate synthase: dapA (WRi_006190).
  Ammonia <=> L-Glutamine. ATP + L-Glutamate + Ammonia <=> ADP + Orthophosphate + L-Glutamine (R00253, EC 6.3.1.2). Catalysed by glutamine synthetase: glnA (WRi_013520).
  UDP-glucose <=> UDP-glucuronate. UDP-glucose + H2O + 2 NAD+ <=> UDP-glucuronate + 2 NADH + 2 H+ (R00286, EC 1.1.1.22). Catalysed by UDPglucose 6-dehydrogenase: WRi_005820, WRi_010480.
  D-Fructose 1-phosphate <=> Glycerone phosphate. D-Fructose 1-phosphate <=> Glycerone phosphate + D-Glyceraldehyde (R02568, EC 4.1.2.13). Catalysed by fructose-bisphosphate aldolase, class I: fba.
  Pyridoxamine <=> Pyridoxal. Pyridoxamine + H2O + Oxygen <=> Pyridoxal + Ammonia + Hydrogen peroxide (R01710, EC 1.4.3.5). Catalysed by pyridoxamine 5'-phosphate oxidase: pdxH (WRi_011340).
  Pyridoxine <=> Pyridoxal. Pyridoxine + Oxygen <=> Pyridoxal + Hydrogen peroxide (R01711, EC 1.4.3.5). Catalysed by pyridoxamine 5'-phosphate oxidase: pdxH.
  L-Threonine <=> Glycine. L-Threonine <=> Glycine + Acetaldehyde (R00751, EC 4.1.2.48). Catalysed by threonine aldolase: WRi_005790, WRi_005800, WRi_010450, WRi_010460.
  LL-2,6-Diaminoheptanedioate <=> meso-2,6-Diaminoheptanedioate (R02735, EC 5.1.1.7). Catalysed by diaminopimelate epimerase: dapF (WRi_011860).
  2,3,4,5-Tetrahydrodipicolinate <=> (2S,4S)-4-Hydroxy-2,3,4,5-tetrahydrodipicolinate. 2,3,4,5-Tetrahydrodipicolinate + NAD+ + H2O <=> (2S,4S)-4-Hydroxy-2,3,4,5-tetrahydrodipicolinate + NADH + H+ (R04198, EC 1.17.1.8). Catalysed by 4-hydroxy-tetrahydrodipicolinate reductase: dapB (WRi_004200).
  2,3,4,5-Tetrahydrodipicolinate <=> (2S,4S)-4-Hydroxy-2,3,4,5-tetrahydrodipicolinate. 2,3,4,5-Tetrahydrodipicolinate + NADP+ + H2O <=> (2S,4S)-4-Hydroxy-2,3,4,5-tetrahydrodipicolinate + NADPH + H+ (R04199, EC 1.17.1.8). Catalysed by 4-hydroxy-tetrahydrodipicolinate reductase: dapB.
  2,3,4,5-Tetrahydrodipicolinate <=> N-Succinyl-2-L-amino-6-oxoheptanedioate. Succinyl-CoA + 2,3,4,5-Tetrahydrodipicolinate + H2O <=> CoA + N-Succinyl-2-L-amino-6-oxoheptanedioate (R04365, EC 2.3.1.117). Catalysed by 2,3,4,5-tetrahydropyridine-2,6-dicarboxylate N-succinyltransferase: dapD (WRi_006550).
  N-Succinyl-LL-2,6-diaminoheptanedioate <=> N-Succinyl-2-L-amino-6-oxoheptanedioate. N-Succinyl-LL-2,6-diaminoheptanedioate + 2-Oxoglutarate <=> N-Succinyl-2-L-amino-6-oxoheptanedioate + L-Glutamate (R04475, EC 2.6.1.17). Catalysed by acetylornithine/N-succinyldiaminopimelate aminotransferase: argD (WRi_003790), WRi_013100.

Modules complete in this genome
  CAM (Crassulacean acid metabolism), light (M00169)

Related pathways
  Glycolysis / Gluconeogenesis; Citrate cycle (TCA cycle); Pentose phosphate pathway; Fructose and mannose metabolism; Purine metabolism; Glycine, serine and threonine metabolism; Lysine biosynthesis; Lysine degradation; Inositol phosphate metabolism; Pyruvate metabolism; Glyoxylate and dicarboxylate metabolism; Methane metabolism; Carbon fixation by Calvin cycle; Other carbon fixation pathways; Vitamin B6 metabolism; Nicotinate and nicotinamide metabolism; Nitrogen metabolism
